AGORA2 Corynebacterium casei UCMA 3821: Butanoate metabolism
Organism: Corynebacterium casei UCMA 3821
3 reactions and 3 genes.

- (S)-2-Acetolactate + proton => (R)-Acetoin + Carbon dioxide in the cytosol. acetolactate decarboxylase (EC 4.1.1.5), encoded by CCAS_RS01360.
- Acetoacetyl-CoA + proton + Nicotinamide adenine dinucleotide phosphate - reduced => (S)-3-hydroxybutanoyl-CoA(4-) + Nicotinamide adenine dinucleotide phosphate in the cytosol. acetoacetyl-CoA reductase reversible, encoded by CCAS_RS05310.
- Water + Nicotinamide adenine dinucleotide + Succinic semialdehyde <=> 2 proton + Nicotinamide adenine dinucleotide - reduced + Succinate in the cytosol. succinate-semialdehyde dehydrogenase (NAD), reversible (EC 1.2.1.16, 1.2.1.24), encoded by CCAS_RS00660.